Path2Models BMID000000142841: Benzoxazinoid biosynthesis
Organism: Mycobacterium canettii CIPT 140070010
1 reaction and 1 gene.
The model assigns no subsystems; reactions are grouped by the KEGG pathway of their KEGG reaction, so a group may be only a fragment of its pathway. Arrows are two-way because the pipeline did not curate directions.

1. (1S,2R)-1-C-(indol-3-yl)glycerol 3-phosphate D-glyceraldehyde-3-phosphate-lyase, EC 4.1.2.8, 4.2.1.20
   indole + D-glyceraldehyde 3-phosphate ⇌ (1S,2R)-1-C-(indol-3-yl)glycerol 3-phosphate(2-)  (intracellular)
   Genes: BN42_21535